Tyrosine metabolism - Rhodococcoides fascians PBTS 2
KEGG pathway rhs00350
Organism: Rhodococcoides fascians PBTS 2 (Prokaryotes > Bacteria > Actinomycetota > Rhodococcoides)
Derived from the reference map by orthology, which does not show that the pathway is active here.
Class: Metabolism > Amino acid metabolism

## Tyrosine degradation, tyrosine => homogentisate (module M00044, partly present)
Step 1: L-Tyrosine <=> 3-(4-Hydroxyphenyl)pyruvate. L-Tyrosine + 2-Oxoglutarate <=> 3-(4-Hydroxyphenyl)pyruvate + L-Glutamate (R00734, EC 2.6.1.9). Catalysed by histidinol-phosphate aminotransferase: pat (A3Q41_01286), hisC (A3Q41_04236), A3Q41_04387.
Step 2: 3-(4-Hydroxyphenyl)pyruvate => Homogentisate. 3-(4-Hydroxyphenyl)pyruvate + Oxygen <=> Homogentisate + CO2 (R02521, EC 1.13.11.27). Catalysed by 4-hydroxyphenylpyruvate dioxygenase: hpd (A3Q41_01134).
Step 3: Homogentisate => 4-Maleylacetoacetate. Homogentisate + Oxygen <=> 4-Maleylacetoacetate (R02519, EC 1.13.11.5). Catalysed by homogentisate 1,2-dioxygenase: hmgA (A3Q41_01130).
Step 4: 4-Maleylacetoacetate => 4-Fumarylacetoacetate. Reaction R03181. No gene is listed for this step.
Step 5: 4-Fumarylacetoacetate => Acetoacetate + Fumarate. Acetoacetate + Fumarate <=> 4-Fumarylacetoacetate + H2O (R01364, EC 3.7.1.2). Catalysed by fumarylacetoacetase: A3Q41_01132.

## Further reactions
  2-Hydroxy-5-carboxymethylmuconate semialdehyde <=> 5-Carboxymethyl-2-hydroxymuconate. 2-Hydroxy-5-carboxymethylmuconate semialdehyde + NAD+ + H2O <=> 5-Carboxymethyl-2-hydroxymuconate + NADH + H+ (R04418, EC 1.2.1.60). Catalysed by 5-carboxymethyl-2-hydroxymuconic-semialdehyde dehydrogenase: xylG_2 (A3Q41_02965).
  3,4-Dihydroxyphenylacetaldehyde => 3,4-Dihydroxyphenylacetate. 3,4-Dihydroxyphenylacetaldehyde + NAD+ + H2O <=> 3,4-Dihydroxyphenylacetate + NADH + H+ (R03300, EC 1.2.1.39, 1.2.1.5). Catalysed by aldehyde dehydrogenase (NAD(P)+): A3Q41_01996; phenylacetaldehyde dehydrogenase: styD_1 (A3Q41_01169).
  3,4-Dihydroxyphenylacetaldehyde => 3,4-Dihydroxyphenylacetate. 3,4-Dihydroxyphenylacetaldehyde + NADP+ + H2O <=> 3,4-Dihydroxyphenylacetate + NADPH + H+ (R03302, EC 1.2.1.5). Catalysed by aldehyde dehydrogenase (NAD(P)+): A3Q41_01996.
  Tyramine => 4-Hydroxyphenylacetaldehyde. Tyramine + H2O + Oxygen <=> 4-Hydroxyphenylacetaldehyde + Ammonia + Hydrogen peroxide (R02382, EC 1.4.3.21, 1.4.3.4). Catalysed by monoamine oxidase: puo_1 (A3Q41_01203); primary-amine oxidase: maoII_1 (A3Q41_00622), maoII_2 (A3Q41_02889), A3Q41_02971, maoII_3 (A3Q41_04734).
  4-Hydroxyphenylacetaldehyde <=> 4-Hydroxyphenylacetate. 4-Hydroxyphenylacetaldehyde + NAD+ + H2O <=> 4-Hydroxyphenylacetate + NADH + H+ (R02695, EC 1.2.1.39, 1.2.1.5). Catalysed by aldehyde dehydrogenase (NAD(P)+): A3Q41_01996; phenylacetaldehyde dehydrogenase: styD_1.
  4-Hydroxyphenylacetaldehyde <=> 4-Hydroxyphenylacetate. 4-Hydroxyphenylacetaldehyde + NADP+ + H2O <=> 4-Hydroxyphenylacetate + NADPH + H+ (R02697, EC 1.2.1.5). Catalysed by aldehyde dehydrogenase (NAD(P)+): A3Q41_01996.
  4-Hydroxyphenylacetaldehyde => 4-Hydroxyphenylethanol. 4-Hydroxyphenylethanol + NAD+ <=> 4-Hydroxyphenylacetaldehyde + NADH + H+ (R04304, EC 1.1.1.90). Catalysed by aryl-alcohol dehydrogenase: xylB_2 (A3Q41_02406).
  2-Hydroxyhepta-2,4-dienedioate => 2,4-Dihydroxyhept-2-enedioate. 2-Hydroxyhepta-2,4-dienedioate + H2O <=> 2,4-Dihydroxyhept-2-enedioate (R06897, EC 4.2.1.-). Catalysed by 2-oxo-hept-3-ene-1,7-dioate hydratase: tesE (A3Q41_02963).
  2,4-Dihydroxyhept-2-enedioate => Succinate semialdehyde. Succinate semialdehyde + Pyruvate <=> 2,4-Dihydroxyhept-2-enedioate (R01647, EC 4.1.2.52). Catalysed by 4-hydroxy-2-oxoheptanedioate aldolase: hpcH (A3Q41_02962).
  Succinate semialdehyde => Succinate. Succinate semialdehyde + NAD+ + H2O <=> Succinate + NADH + H+ (R00713, EC 1.2.1.16). Catalysed by succinate-semialdehyde dehydrogenase / glutarate-semialdehyde dehydrogenase: gabD2 (A3Q41_01413), sad_1 (A3Q41_02739), sad_2 (A3Q41_02969), sad_3 (A3Q41_03077), sad_4 (A3Q41_04491), aldh (A3Q41_04870).
  Succinate semialdehyde => Succinate. Succinate semialdehyde + NADP+ + H2O <=> Succinate + NADPH + H+ (R00714, EC 1.2.1.16, 1.2.1.79). Catalysed by succinate-semialdehyde dehydrogenase / glutarate-semialdehyde dehydrogenase: gabD2, sad_1, sad_2, sad_3, sad_4, aldh.
  2-Oxohept-3-enedioate => 2,4-Dihydroxyhept-2-enedioate. 2-Oxohept-3-enedioate + H2O <=> 2,4-Dihydroxyhept-2-enedioate (R04132, EC 4.2.1.-). Catalysed by 2-oxo-hept-3-ene-1,7-dioate hydratase: tesE.
  Dopamine => 3,4-Dihydroxyphenylacetaldehyde. Dopamine + H2O + Oxygen <=> 3,4-Dihydroxyphenylacetaldehyde + Ammonia + Hydrogen peroxide (R04300, EC 1.4.3.21, 1.4.3.4). Catalysed by monoamine oxidase: puo_1; primary-amine oxidase: maoII_1, maoII_2, A3Q41_02971, maoII_3.
  3-Methoxytyramine => 3-Methoxy-4-hydroxyphenylacetaldehyde. 3-Methoxytyramine + H2O + Oxygen <=> 3-Methoxy-4-hydroxyphenylacetaldehyde + Hydrogen peroxide + Ammonia (R04890, EC 1.4.3.4). Catalysed by monoamine oxidase: puo_1.
  3-Methoxy-4-hydroxyphenylacetaldehyde => Homovanillate. 3-Methoxy-4-hydroxyphenylacetaldehyde + NAD+ + H2O <=> Homovanillate + NADH + H+ (R04888, EC 1.2.1.5). Catalysed by aldehyde dehydrogenase (NAD(P)+): A3Q41_01996.
  3-Methoxy-4-hydroxyphenylacetaldehyde => Homovanillate. 3-Methoxy-4-hydroxyphenylacetaldehyde + NADP+ + H2O <=> Homovanillate + NADPH + H+ (R04889, EC 1.2.1.5). Catalysed by aldehyde dehydrogenase (NAD(P)+): A3Q41_01996.
  L-Noradrenaline => 3,4-Dihydroxymandelaldehyde. L-Noradrenaline + H2O + Oxygen <=> 3,4-Dihydroxymandelaldehyde + Ammonia + Hydrogen peroxide (R02532, EC 1.4.3.4). Catalysed by monoamine oxidase: puo_1.
  3,4-Dihydroxymandelaldehyde <=> 3,4-Dihydroxymandelate. 3,4-Dihydroxymandelaldehyde + NAD+ + H2O <=> 3,4-Dihydroxymandelate + NADH + H+ (R04882, EC 1.2.1.5). Catalysed by aldehyde dehydrogenase (NAD(P)+): A3Q41_01996.
  3,4-Dihydroxymandelaldehyde <=> 3,4-Dihydroxymandelate. 3,4-Dihydroxymandelaldehyde + NADP+ + H2O <=> 3,4-Dihydroxymandelate + NADPH + H+ (R04883, EC 1.2.1.5). Catalysed by aldehyde dehydrogenase (NAD(P)+): A3Q41_01996.
  L-Normetanephrine => 3-Methoxy-4-hydroxyphenylglycolaldehyde. L-Normetanephrine + H2O + Oxygen <=> 3-Methoxy-4-hydroxyphenylglycolaldehyde + Ammonia + Hydrogen peroxide (R04893, EC 1.4.3.4). Catalysed by monoamine oxidase: puo_1.
  3-Methoxy-4-hydroxyphenylglycolaldehyde => 3-Methoxy-4-hydroxymandelate. 3-Methoxy-4-hydroxyphenylglycolaldehyde + NAD+ + H2O <=> 3-Methoxy-4-hydroxymandelate + NADH + H+ (R04891, EC 1.2.1.5). Catalysed by aldehyde dehydrogenase (NAD(P)+): A3Q41_01996.
  3-Methoxy-4-hydroxyphenylglycolaldehyde => 3-Methoxy-4-hydroxymandelate. 3-Methoxy-4-hydroxyphenylglycolaldehyde + NADP+ + H2O <=> 3-Methoxy-4-hydroxymandelate + NADPH + H+ (R04892, EC 1.2.1.5). Catalysed by aldehyde dehydrogenase (NAD(P)+): A3Q41_01996.
  L-Adrenaline => 3,4-Dihydroxymandelaldehyde. L-Adrenaline + H2O + Oxygen <=> 3,4-Dihydroxymandelaldehyde + Methylamine + Hydrogen peroxide (R02919, EC 1.4.3.4). Catalysed by monoamine oxidase: puo_1.
  L-Metanephrine => 3-Methoxy-4-hydroxyphenylglycolaldehyde. L-Metanephrine + H2O + Oxygen <=> 3-Methoxy-4-hydroxyphenylglycolaldehyde + Hydrogen peroxide + Methylamine (R04894, EC 1.4.3.4). Catalysed by monoamine oxidase: puo_1.
  3,4-Dihydroxyphenylethyleneglycol <=> 3,4-Dihydroxymandelaldehyde. 3,4-Dihydroxyphenylethyleneglycol + NAD+ <=> 3,4-Dihydroxymandelaldehyde + NADH + H+ (R04880, EC 1.1.1.1). Catalysed by alcohol dehydrogenase, propanol-preferring: adhA_3 (A3Q41_02214), adhT_2 (A3Q41_02224), adh_1 (A3Q41_02360).
